Pathway: Cationic antimicrobial peptide (CAMP) resistance - Sphingobacterium sp. R2
KEGG pathway sprz01503
Organism: Sphingobacterium sp. R2 (Prokaryotes > Bacteria > Bacteroidota > Sphingobacterium)
The steps and any description are KEGG's general ones. This genome's genes are matched to them by orthology.
Only part of this genome's gene assignments is listed here.
Class: Human Diseases > Drug resistance: antimicrobial

Cationic antimicrobial peptides (CAMPs) play an important role in host defense against microbial infection and are key components of the innate immune response. These are found among all classes of life ranging from prokaryotes to humans. In addition to the natural peptides, thousands of synthetic variants have been produced. CAMPs weaken the integrity of the bacterial inner and outer membranes and subsequently kill bacterial cells. On the other hand, bacteria have developed a number of mechanisms against CAMPs. These resistance mechanisms include decreased affinity to CAMPs by substitution of anionic cell surface constituents with cationic molecules; biosynthesis and crosslinking of cell envelope components; external trapping mechanisms that bind or neutralize the CAMPs by direct secretion of proteins, or the release of CAMPs binding molecules from the host cell surface; membrane efflux pumps; and production of peptidases.

Interactions and regulation (reference wiring, genes placed by orthology):
* Key: -> activation, -| inhibition, => induced expression, =| repressed expression, --- binding, -+- dissociation, ..> indirect effect, -/- lost interaction, ... state change.
* VXM68_17795 [acrA] --- VXM68_17790 [acrB]/VXM68_19025 [acrB]
* the complex of VXM68_17795 [acrA] + VXM68_17790 [acrB]/VXM68_19025 [acrB] --- VXM68_17670 [tolC]
* lpxA -> KDO2-lipid A

Genes:
* lpxA (VXM68_07150): UDP-N-acetylglucosamine acyltransferase [K00677; EC 2.3.1.129]
* VXM68_17795: efflux RND transporter periplasmic adaptor subunit [K03585]
* eptA (VXM68_15220): lipid A ethanolaminephosphotransferase [K03760; EC 2.7.8.43]
* VXM68_17670: TolC family protein [K12340]
* VXM68_17790: efflux RND transporter permease subunit [K18138]
* VXM68_19025: efflux RND transporter permease subunit [K18138]
